Glutathione metabolism in Brucella abortus (strain S19)
Subsystem of Path2Models BMID000000140837, a genome-scale metabolic model of Brucella abortus (strain S19). It holds 14 reactions and 23 genes.
The model assigns no subsystems; reactions are grouped by the KEGG pathway of their KEGG reaction, so a group may be only a fragment of its pathway. Arrows are two-way because the pipeline did not curate directions.

- H(+) + 6-O-phosphono-D-glucono-1,5-lactone + NADPH <=> NADP(+) + beta-D-glucose 6-phosphate(2-) in the intracellular. D-glucose-6-phosphate:NADP+ 1-oxidoreductase (EC 1.1.1.49), encoded by BAbS19_II04350 or MetaCyc_GHI6_2479_MONOMER. KEGG R00835, R02736.
- CO(2) + D-ribulose 5-phosphate(2-) + NADPH <=> 6-phosphonatooxy-D-gluconate + NADP(+) in the intracellular. 6-phospho-D-gluconate:NADP+ 2-oxidoreductase (decarboxylating) (EC 1.1.1.-, 1.1.1.44), encoded by BAbS19_II01000 or MetaCyc_GHI6_2157_MONOMER. KEGG R01528.
- H(+) + 6-phospho-2-dehydro-D-gluconate(3-) + NADPH <=> 6-phosphonatooxy-D-gluconate + NADP(+) in the intracellular. 6-phospho-D-gluconate:NADP+ 2-oxidoreductase (EC 1.1.1.43), no gene assigned. KEGG R02034.
- CO(2) + 2-oxoglutarate + NADPH <=> NADP(+) + isocitrate(3-) in the intracellular. Isocitrate:NADP+ oxidoreductase (decarboxylating) (EC 1.1.1.42), encoded by BAbS19_I11370. KEGG R00267.
- H(+) + glutathione disulfide(2-) + NADPH <=> NADP(+) + 2 glutathione in the intracellular. glutathione:NADP+ oxidoreductase (EC 1.6.4.2, 1.8.1.7), encoded by BAbS19_I09560 or MetaCyc_GHI6_950_MONOMER. KEGG R00115.
- H(+) + glutathione + ADP + phosphate <=> glycine + ATP + L-gamma-glutamyl-L-cysteinate(1-) in the intracellular. gamma-L-glutamyl-L-cysteine:glycine ligase (ADP-forming) (EC 6.3.2.3), encoded by BAbS19_I19970 or MetaCyc_GHI6_2006_MONOMER. KEGG R00497.
- H(+) + L-gamma-glutamyl-L-cysteinate(1-) + ADP + phosphate <=> ATP + L-cysteine zwitterion + L-glutamate in the intracellular. L-glutamate:L-cysteine gamma-ligase (ADP-forming) (EC 6.3.2.2), encoded by BAbS19_II04500 or MetaCyc_GHI6_2494_MONOMER. KEGG R00894.
- H2O + L-cysteinylglycine <=> glycine + L-cysteine zwitterion in the intracellular. L-cysteinylglycine dipeptidase (EC 3.4.11.1, 3.4.11.2, 3.4.11.23, 3.4.13.-, 3.4.13.18, 3.4.13.3), encoded by BAbS19_I06010 or BAbS19_I06630 or BAbS19_I20430 or MetaCyc_GHI6_592_MONOMER. KEGG R00899.
- H2O + R-S-Cysteinylglycine <=> S-alkyl-L-cysteine + glycine in the intracellular. R04951 (EC 3.4.11.1, 3.4.11.2, 3.4.11.23, 3.4.13.-), encoded by BAbS19_I06010 or BAbS19_I06630 or BAbS19_I20430. KEGG R04951.
- 2 H2O + ATP + 5-oxo-L-prolinate <=> H(+) + ADP + L-glutamate + phosphate in the intracellular. 5-oxo-L-proline amidohydrolase (ATP-hydrolysing) (EC 3.5.2.9), encoded by BAbS19_II05270 or MetaCyc_GHI6_2570_MONOMER. KEGG R00251.
- hexyl group + R-S-Glutathione <=> glutathione + RX in the intracellular. RX:glutathione R-transferase (EC 2.5.1.18), encoded by BAbS19_I06090 or BAbS19_I06760 or BAbS19_I14110 or BAbS19_II02190 or BAbS19_II09310. KEGG R03522.
- H(+) + an L-amino acid + glutathione <=> 5-L-glutamyl amino acid + L-cysteinylglycine in the intracellular. glutathione:L-amino-acid 5-glutamyltransferase (EC 2.3.2.2), no gene assigned. KEGG R01262.
- H(+) + an L-amino acid + 5-oxo-L-prolinate <=> 5-L-glutamyl amino acid in the intracellular. (5-L-Glutamyl)-L-amino-acid 5-glutamyltransferase (cyclizing) (EC 2.3.2.4), no gene assigned. KEGG R03749.
- H(+) + L-ornithinium(1+) <=> putrescine + CO(2) in the intracellular. L-ornithine carboxy-lyase (putrescine-forming) (EC 4.1.1.17), encoded by BAbS19_II00910. KEGG R00670.